Pyrimidine metabolism in Liquorilactobacillus vini JP7.8.9
Subsystem of Lactobacillus vini JP7.8.9 (Tjmoutinho/Lactobacillus), a genome-scale metabolic model of Liquorilactobacillus vini JP7.8.9. It holds 35 reactions and 33 genes.
The model file names no subsystems; reactions are grouped by the subsystem or pathway that their identifiers have in BiGG, VMH, KEGG or MetaCyc, so a group may be only a fragment of its pathway.

1. ATP:CMP phosphotransferase (rxn00364_c), EC 2.7.4.14, 2.7.4.25
   ATP + CMP + H+ <-> ADP + CDP  (cytosol)
   Genes: 1133851_._3_._peg_._1832

2. 2'-Deoxycytidine diphosphate:oxidized-thioredoxin 2'-oxidoreductase (rxn06076_c), EC 1.17.4.1
   CDP + trdrd -> H2O + dCDP + trdox  (cytosol)
   Genes: 1133851_._3_._peg_._2139 and 1133851_._3_._peg_._785

3. ATP:dCMP phosphotransferase (rxn01219_c), EC 2.7.4.14, 2.7.4.25
   ATP + H+ + dCMP <-> ADP + dCDP  (cytosol)
   Genes: 1133851_._3_._peg_._1832

4. NADPH:oxidized-thioredoxin oxidoreductase (rxn05289_c), EC 1.6.4.5, 1.8.1.9
   NADPH + H+ + trdox <-> NADP + trdrd  (cytosol)
   Genes: 1133851_._3_._peg_._1794

5. 2'-Deoxyuridine 5'-triphosphate:oxydized-thioredoxin 2'-oxidoreductase (rxn05235_c), EC 1.17.4.2
   CTP + trdrd -> H2O + dCTP + trdox  (cytosol)
   Genes: 1133851_._3_._peg_._1879

6. 2'-Deoxyuridine 5'-triphosphate:oxydized-thioredoxin 2'-oxidoreductase (rxn05236_c), EC 1.17.4.2
   UTP + trdrd -> H2O + dUTP + trdox  (cytosol)
   Genes: 1133851_._3_._peg_._1879

7. dUTP nucleotidohydrolase (rxn01519_c), EC 3.6.1.19, 3.6.1.23
   H2O + dUTP -> PPi + 2 H+ + dUMP  (cytosol)
   Genes: 1133851_._3_._peg_._1871 or 1133851_._3_._peg_._307

8. ATP:deoxyuridine 5'-phosphotransferase (rxn01518_c), EC 2.7.1.21
   ATP + Deoxyuridine <-> ADP + H+ + dUMP  (cytosol)
   Genes: 1133851_._3_._peg_._1544

9. ATP:dUMP phosphotransferase (rxn01517_c), EC 2.7.4.4, 2.7.4.9
   ATP + H+ + dUMP <-> ADP + dUDP  (cytosol)
   Genes: 1133851_._3_._peg_._2045 or 1133851_._3_._peg_._2046

10. 5,10-Methylenetetrahydrofolate:dUMP C-methyltransferase (rxn01520_c), EC 2.1.1.45
   5-10-Methylenetetrahydrofolate + dUMP -> dTMP + Dihydrofolate  (cytosol)
   Genes: 1133851_._3_._peg_._2364

11. ATP:thymidine 5'-phosphotransferase (rxn01143_c), EC 2.7.1.21
   ATP + Thymidine <-> ADP + H+ + dTMP  (cytosol)
   Genes: 1133851_._3_._peg_._1544

12. ATP:dTMP phosphotransferase (rxn01513_c), EC 2.7.4.12, 2.7.4.13, 2.7.4.9
   ATP + H+ + dTMP <-> ADP + dTDP  (cytosol)
   Genes: 1133851_._3_._peg_._2117

13. 2'-Deoxyuridine 5'-diphosphate:oxidized-thioredoxin 2'-oxidoreductase (rxn06075_c), EC 1.17.4.1
   UDP + trdrd -> H2O + dUDP + trdox  (cytosol)
   Genes: 1133851_._3_._peg_._2139 and 1133851_._3_._peg_._785

14. dCMP aminohydrolase (rxn01217_c), EC 3.5.4.12
   H2O + H+ + dCMP -> NH3 + dUMP  (cytosol)
   Genes: 1133851_._3_._peg_._2112

15. Orotidine-5'-phosphate:diphosphate phospho-alpha-D-ribosyl-transferase (rxn01362_c), EC 2.4.2.10
   PRPP + Orotate -> PPi + H+ + Orotidylic acid  (cytosol)
   Genes: (1133851_._3_._peg_._2121 or 1133851_._3_._peg_._2122) or 1133851_._3_._peg_._1064

16. orotidine-5'-phosphate carboxy-lyase (UMP-forming) (rxn00710_c), EC 4.1.1.23
   H+ + Orotidylic acid -> CO2 + UMP  (cytosol)
   Genes: 1133851_._3_._peg_._2123 or 1133851_._3_._peg_._2124

17. GTP:uridine 5'-phosphotransferase (rxn00713_c), EC 2.7.1.48
   GTP + Uridine <-> GDP + H+ + UMP  (cytosol)
   Genes: 1133851_._3_._peg_._2298

18. ATP:UMP phosphotransferase (rxn00119_c), EC 2.7.4.14, 2.7.4.22, 2.7.4.4
   ATP + H+ + UMP <-> ADP + UDP  (cytosol)
   Genes: 1133851_._3_._peg_._1205 or (1133851_._3_._peg_._2045 or 1133851_._3_._peg_._2046)

19. ATP:uridine 5'-phosphotransferase (rxn00709_c), EC 2.7.1.48
   ATP + Uridine <-> ADP + H+ + UMP  (cytosol)
   Genes: 1133851_._3_._peg_._2298

20. ITP:uridine 5'-phosphotransferase (rxn00715_c), EC 2.7.1.48
   ITP + Uridine <-> H+ + IDP + UMP  (cytosol)
   Genes: 1133851_._3_._peg_._2298

21. ITP:cytidine 5'-phosphotransferase (rxn00707_c), EC 2.7.1.48
   ITP + Cytidine <-> CMP + H+ + IDP  (cytosol)
   Genes: 1133851_._3_._peg_._1832

22. (S)-Dihydroorotate amidohydrolase (rxn01465_c), EC 3.5.2.3
   H2O + S-Dihydroorotate <-> H+ + N-Carbamoyl-L-aspartate  (cytosol)
   Genes: 1133851_._3_._peg_._755

23. GTP:cytidine 5'-phosphotransferase (rxn00369_c), EC 2.7.1.-, 2.7.1.48
   GTP + Cytidine <-> GDP + CMP + H+  (cytosol)
   Genes: 1133851_._3_._peg_._2298

24. 5,6-Dihydrouracil:NAD+ oxidoreductase (rxn00719_c), EC 1.3.1.1
   NAD + Hydrouracil <-> NADH + H+ + Uracil  (cytosol)
   Genes: 1133851_._3_._peg_._2145 or 1133851_._3_._peg_._2146

25. uracil hydro-lyase (adding D-ribose 5-phosphate;pseudouridine-5'-phosphate-forming) (rxn00776_c), EC 3.2.-.-, 4.2.1.70
   Uracil + ribose-5-phosphate -> H2O + Pseudouridine 5'-phosphate  (cytosol)
   Genes: 1133851_._3_._peg_._1010 and 1133851_._3_._peg_._1261

26. UMP:diphosphate phospho-alpha-D-ribosyltransferase (rxn00711_c), EC 2.4.2.9
   Uracil + PRPP -> PPi + H+ + UMP  (cytosol)
   Genes: 1133851_._3_._peg_._1009 and 1133851_._3_._peg_._1548

27. UTP:L-glutamine amido-ligase (ADP-forming) (rxn00412_c), EC 6.3.4.2
   H2O + ATP + L-Glutamine + UTP -> ADP + Phosphate + L-Glutamate + CTP + 2 H+  (cytosol)
   Genes: 1133851_._3_._peg_._529 or 1133851_._3_._peg_._1034

28. UTP:ammonia ligase(ADP-forming) (rxn00410_c), EC 6.3.4.2
   ATP + NH3 + UTP <-> ADP + Phosphate + CTP + 2 H+  (cytosol)
   Genes: 1133851_._3_._peg_._529 or 1133851_._3_._peg_._1034

29. hydrogen-carbonate:L-glutamine amido-ligase (ADP-forming, carbamate-phosphorylating) (rxn00414_c), EC 6.3.5.5
   H2O + 2 ATP + L-Glutamine + H2CO3 -> 2 ADP + Phosphate + L-Glutamate + 2 H+ + Carbamoylphosphate  (cytosol)
   Genes: 1133851_._3_._peg_._753 and 1133851_._3_._peg_._754

30. Carbamoyl-phosphate:L-aspartate carbamoyltransferase (rxn01018_c), EC 2.1.3.2
   L-Aspartate + Carbamoylphosphate -> Phosphate + H+ + N-Carbamoyl-L-aspartate  (cytosol)
   Genes: 1133851_._3_._peg_._756

31. ATP:cytidine 5'-phosphotransferase (rxn00365_c), EC 2.7.1.-, 2.7.1.213, 2.7.1.48
   ATP + Cytidine <-> ADP + CMP + H+  (cytosol)
   Genes: 1133851_._3_._peg_._2298

32. UTP:cytidine 5'-phosphotransferase (rxn00368_c), EC 2.7.1.48
   UTP + Cytidine <-> UDP + CMP + H+  (cytosol)
   Genes: 1133851_._3_._peg_._2298

33. Deoxycytidine aminohydrolase (rxn01800_c), EC 3.5.4.14, 3.5.4.5
   H2O + H+ + Deoxycytidine -> NH3 + Deoxyuridine  (cytosol)
   Genes: 1133851_._3_._peg_._1339

34. Cytidine aminohydrolase (rxn01368_c), EC 3.5.4.5
   H2O + H+ + Cytidine -> NH3 + Uridine  (cytosol)
   Genes: 1133851_._3_._peg_._1339

35. 5,6-Dihydrothymine:NAD+ oxidoreductase (rxn01027_c), EC 1.3.1.1
   NAD + Dihydrothymine <-> NADH + H+ + Thymine  (cytosol)
   Genes: 1133851_._3_._peg_._2145 or 1133851_._3_._peg_._2146

Genes: 1133851_._3_._peg_._1832, 1133851_._3_._peg_._1879, 1133851_._3_._peg_._2123, 1133851_._3_._peg_._2124, 1133851_._3_._peg_._2112, 1133851_._3_._peg_._2121, 1133851_._3_._peg_._2122, 1133851_._3_._peg_._1064, 1133851_._3_._peg_._755, 1133851_._3_._peg_._2298, 1133851_._3_._peg_._1544, 1133851_._3_._peg_._2145, 1133851_._3_._peg_._2146, 1133851_._3_._peg_._1010, 1133851_._3_._peg_._1261, 1133851_._3_._peg_._1009, 1133851_._3_._peg_._1548, 1133851_._3_._peg_._529, 1133851_._3_._peg_._1034, 1133851_._3_._peg_._756, 1133851_._3_._peg_._753, 1133851_._3_._peg_._754, 1133851_._3_._peg_._2045, 1133851_._3_._peg_._2046, 1133851_._3_._peg_._1339, 1133851_._3_._peg_._2139, 1133851_._3_._peg_._785, 1133851_._3_._peg_._1205, 1133851_._3_._peg_._1871, 1133851_._3_._peg_._307, 1133851_._3_._peg_._2117, 1133851_._3_._peg_._1794, 1133851_._3_._peg_._2364